SRR9219824.asm1 (Gibbons-Lab/2021_microbiome_course_data): Glycerophospholipid metabolism
Organism: an organism or community that the file does not name
88 reactions and 8 genes.
The model file names no subsystems; reactions are grouped by the subsystem or pathway that their identifiers have in BiGG, VMH, KEGG or MetaCyc, so a group may be only a fragment of its pathway.

1. 2-acyl-glycerophospho-ethanolamine acyltransferase (n-C12:0)
   2-Acyl-sn-glycero-3-phosphoethanolamine (n-C12:0) + ATP + Dodecanoate (n-C12:0) → AMP + Phosphatidylethanolamine (didodecanoyl, n-C12:0) + Diphosphate  (cytosol)
   Genes: k141_32_98

2. 2-acyl-glycerophospho-ethanolamine acyltransferase (n-C14:0)
   2-Acyl-sn-glycero-3-phosphoethanolamine (n-C14:0) + ATP + Tetradecanoate (n-C14:0) → AMP + Phosphatidylethanolamine (ditetradecanoyl, n-C14:0) + Diphosphate  (cytosol)
   Genes: k141_32_98

3. 2-acyl-glycerophospho-ethanolamine acyltransferase (n-C16:0), EC 2.3.1.40
   2-Acyl-sn-glycero-3-phosphoethanolamine (n-C16:0) + ATP + Hexadecanoate (n-C16:0) → AMP + Phosphatidylethanolamine (dihexadecanoyl, n-C16:0) + Diphosphate  (cytosol)
   Genes: k141_32_98

4. 2-acyl-glycerophospho-ethanolamine acyltransferase (n-C18:0), EC 2.3.1.40
   2-Acyl-sn-glycero-3-phosphoethanolamine (n-C18:0) + ATP + Octadecanoate (n-C18:0) → AMP + Phosphatidylethanolamine (dioctadecanoyl, n-C18:0) + Diphosphate  (cytosol)
   Genes: k141_32_98

5. 2-acyl-glycerophospho-ethanolamine acyltransferase (n-C18:1)
   2-Acyl-sn-glycero-3-phosphoethanolamine (n-C18:1) + ATP + Octadecenoate (n-C18:1) → AMP + Phosphatidylethanolamine (dioctadec-11-enoyl, n-C18:1) + Diphosphate  (cytosol)
   Genes: k141_32_98

6. 2-acyl-glycerophospho-glycerol acyltransferase (n-C12:0)
   2-Acyl-sn-glycero-3-phosphoglycerol (n-C12:0) + ATP + Dodecanoate (n-C12:0) → AMP + Phosphatidylglycerol (didodecanoyl, n-C12:0) + Diphosphate  (cytosol)
   Genes: k141_32_98

7. 2-acyl-glycerophospho-glycerol acyltransferase (n-C14:0)
   2-Acyl-sn-glycero-3-phosphoglycerol (n-C14:0) + ATP + Tetradecanoate (n-C14:0) → AMP + Phosphatidylglycerol (ditetradecanoyl, n-C14:0) + Diphosphate  (cytosol)
   Genes: k141_32_98

8. 2-acyl-glycerophospho-glycerol acyltransferase (n-C16:0)
   2-Acyl-sn-glycero-3-phosphoglycerol (n-C16:0) + ATP + Hexadecanoate (n-C16:0) → AMP + Phosphatidylglycerol (dihexadecanoyl, n-C16:0) + Diphosphate  (cytosol)
   Genes: k141_32_98

9. Cardiolipin synthase (n-C16:0)
   2 Phosphatidylglycerol (dihexadecanoyl, n-C16:0) ⇌ Cardiolipin (tetrahexadecanoyl, n-C16:0) + Glycerol  (cytosol)

10. CLS
   CDP-1,2-dihexadecanoylglycerol + Phosphatidylglycerol (dihexadecanoyl, n-C16:0) ⇌ Cardiolipin (tetrahexadecanoyl, n-C16:0) + CMP + H+  (cytosol)

11. 2-acyl-glycerophospho-glycerol acyltransferase (n-C18:0)
   2-Acyl-sn-glycero-3-phosphoglycerol (n-C18:0) + ATP + Octadecanoate (n-C18:0) → AMP + Phosphatidylglycerol (dioctadecanoyl, n-C18:0) + Diphosphate  (cytosol)
   Genes: k141_32_98

12. 2-acyl-glycerophospho-glycerol acyltransferase (n-C18:1)
   2-Acyl-sn-glycero-3-phosphoglycerol (n-C18:1) + ATP + Octadecenoate (n-C18:1) → AMP + Phosphatidylglycerol (dioctadec-11-enoyl, n-C18:1) + Diphosphate  (cytosol)
   Genes: k141_32_98

13. Diacylglycerol kinase (n-C14:0)
   1,2-Diacyl-sn-glycerol (ditetradecanoyl, n-C14:0) + ATP → ADP + H+ + 1,2-ditetradecanoyl-sn-glycerol 3-phosphate  (cytosol)

14. CDP-diacylglycerol synthetase (n-C14:0), EC 2.7.7.41
   CTP + H+ + 1,2-ditetradecanoyl-sn-glycerol 3-phosphate → CDP-1,2-ditetradecanoylglycerol + Diphosphate  (cytosol)
   Genes: k141_27_82

15. Phosphatidylglycerol synthase (n-C14:0)
   CDP-1,2-ditetradecanoylglycerol + Glycerol 3-phosphate → CMP + H+ + Phosphatidylglycerophosphate (ditetradecanoyl, n-C14:0)  (cytosol)
   Genes: k141_26_62 or k141_27_71

16. Diacylglycerol kinase (n-C14:1)
   1,2-Diacyl-sn-glycerol (ditetradec-7-enoyl, n-C14:1) + ATP → ADP + H+ + 1,2-ditetradec-7-enoyl-sn-glycerol 3-phosphate  (cytosol)

17. CDP-diacylglycerol synthetase (n-C14:1), EC 2.7.7.41
   CTP + H+ + 1,2-ditetradec-7-enoyl-sn-glycerol 3-phosphate → CDP-1,2-ditetradec-7-enoylglycerol + Diphosphate  (cytosol)
   Genes: k141_27_82

18. Phosphatidylglycerol synthase (n-C14:1)
   CDP-1,2-ditetradec-7-enoylglycerol + Glycerol 3-phosphate → CMP + H+ + Phosphatidylglycerophosphate (ditetradec-7-enoyl, n-C14:1)  (cytosol)
   Genes: k141_26_62 or k141_27_71

19. Diacylglycerol kinase (n-C16:0), EC 2.7.1.107
   1,2-Diacyl-sn-glycerol (dihexadecanoyl, n-C16:0) + ATP → ADP + H+ + 1,2-dihexadecanoyl-sn-glycerol 3-phosphate  (cytosol)

20. CDP-diacylglycerol synthetase (n-C16:0), EC 2.7.7.41
   CTP + H+ + 1,2-dihexadecanoyl-sn-glycerol 3-phosphate → CDP-1,2-dihexadecanoylglycerol + Diphosphate  (cytosol)
   Genes: k141_27_82

21. CDP-Diacylglycerol pyrophostatase (n-C16:0), EC 3.6.1.26
   CDP-1,2-dihexadecanoylglycerol + H2O → CMP + 2 H+ + 1,2-dihexadecanoyl-sn-glycerol 3-phosphate  (cytosol)

22. Phosphatidylglycerol synthase (n-C16:0), EC 2.7.8.5
   CDP-1,2-dihexadecanoylglycerol + Glycerol 3-phosphate → CMP + H+ + Phosphatidylglycerophosphate (dihexadecanoyl, n-C16:0)  (cytosol)
   Genes: k141_26_62 or k141_27_71

23. Phosphatidylglycerol phosphate phosphatase (n-C16:0), EC 3.1.3.27
   H2O + Phosphatidylglycerophosphate (dihexadecanoyl, n-C16:0) → Phosphatidylglycerol (dihexadecanoyl, n-C16:0) + Phosphate  (cytosol)
   Genes: k141_28_10

24. Diacylglycerol kinase (n-C16:1)
   1,2-Diacyl-sn-glycerol (dihexadec-9-enoyl, n-C16:1) + ATP → ADP + H+ + 1,2-dihexadec-9-enoyl-sn-glycerol 3-phosphate  (cytosol)

25. CDP-diacylglycerol synthetase (n-C16:1), EC 2.7.7.41
   CTP + H+ + 1,2-dihexadec-9-enoyl-sn-glycerol 3-phosphate → CDP-1,2-dihexadec-9-enoylglycerol + Diphosphate  (cytosol)
   Genes: k141_27_82

26. Phosphatidylglycerol synthase (n-C16:1), EC 2.7.8.5
   CDP-1,2-dihexadec-9-enoylglycerol + Glycerol 3-phosphate → CMP + H+ + Phosphatidylglycerophosphate (dihexadec-9-enoyl, n-C16:1)  (cytosol)
   Genes: k141_26_62 or k141_27_71

27. Diacylglycerol kinase (n-C18:0)
   1,2-Diacyl-sn-glycerol (dioctadecanoyl, n-C18:0) + ATP → ADP + H+ + 1,2-dioctadecanoyl-sn-glycerol 3-phosphate  (cytosol)

28. CDP-diacylglycerol synthetase (n-C18:0), EC 2.7.7.41
   CTP + H+ + 1,2-dioctadecanoyl-sn-glycerol 3-phosphate → CDP-1,2-dioctadecanoylglycerol + Diphosphate  (cytosol)
   Genes: k141_27_82

29. Phosphatidylglycerol synthase (n-C18:0), EC 2.7.8.5
   CDP-1,2-dioctadecanoylglycerol + Glycerol 3-phosphate → CMP + H+ + Phosphatidylglycerophosphate (dioctadecanoyl, n-C18:0)  (cytosol)
   Genes: k141_26_62 or k141_27_71

30. Diacylglycerol kinase (n-C18:1)
   1,2-Diacyl-sn-glycerol (dioctadec-11-enoyl, n-C18:1) + ATP → ADP + H+ + 1,2-dioctadec-11-enoyl-sn-glycerol 3-phosphate  (cytosol)

31. CDP-diacylglycerol synthetase (n-C18:1), EC 2.7.7.41
   CTP + H+ + 1,2-dioctadec-11-enoyl-sn-glycerol 3-phosphate → CDP-1,2-dioctadec-11-enoylglycerol + Diphosphate  (cytosol)
   Genes: k141_27_82

32. Phosphatidylglycerol synthase (n-C18:1), EC 2.7.8.5
   CDP-1,2-dioctadec-11-enoylglycerol + Glycerol 3-phosphate → CMP + H+ + Phosphatidylglycerophosphate (dioctadec-11-enoyl, n-C18:1)  (cytosol)
   Genes: k141_26_62 or k141_27_71

33. Glycerol 3 phosphate dehydrogenase  NAD, EC 1.1.1.8, 1.1.1.94
   Dihydroxyacetone phosphate + H+ + NADH ⇌ Glycerol 3-phosphate + NAD+  (cytosol)
   Genes: k141_43_311

34. Glycerol-3-phosphate acyltransferase (C12:0), EC 2.3.1.15
   Dodecanoyl-ACP (n-C12:0ACP) + Glycerol 3-phosphate → 1-dodecanoyl-sn-glycerol 3-phosphate + Acyl carrier protein  (cytosol)

35. 1-tetradecanoyl-sn-glycerol 3-phosphate O-acyltransferase (n-C12:0), EC 2.3.1.51
   1-dodecanoyl-sn-glycerol 3-phosphate + Dodecanoyl-ACP (n-C12:0ACP) → Acyl carrier protein + 1,2-didodecanoyl-sn-glycerol 3-phosphate  (cytosol)
   Genes: k141_26_52

36. CDP-diacylglycerol synthetase (n-C12:0), EC 2.7.7.41
   CTP + H+ + 1,2-didodecanoyl-sn-glycerol 3-phosphate → CDP-1,2-didodecanoylglycerol + Diphosphate  (cytosol)
   Genes: k141_27_82

37. Phosphatidylglycerol synthase (n-C12:0), EC 2.7.8.5
   CDP-1,2-didodecanoylglycerol + Glycerol 3-phosphate → CMP + H+ + Phosphatidylglycerophosphate (didodecanoyl, n-C12:0)  (cytosol)
   Genes: k141_26_62 or k141_27_71

38. Glycerol-3-phosphate acyltransferase (C14:1), EC 2.3.1.15
   Glycerol 3-phosphate + Cis-tetradec-7-enoyl-[acyl-carrier protein] (n-C14:1) → 1-tetradec-7-enoyl-sn-glycerol 3-phosphate + Acyl carrier protein  (cytosol)

39. 1-tetradec-7-enoyl-sn-glycerol 3-phosphate O-acyltransferase (n-C14:1), EC 2.3.1.51
   1-tetradec-7-enoyl-sn-glycerol 3-phosphate + Cis-tetradec-7-enoyl-[acyl-carrier protein] (n-C14:1) → Acyl carrier protein + 1,2-ditetradec-7-enoyl-sn-glycerol 3-phosphate  (cytosol)
   Genes: k141_26_52

40. Glycerol-3-phosphate acyltransferase (C16:1), EC 2.3.1.15
   Glycerol 3-phosphate + Cis-hexadec-9-enoyl-[acyl-carrier protein] (n-C16:1) → 1-hexadec-9-enoyl-sn-glycerol 3-phosphate + Acyl carrier protein  (cytosol)

41. 1-hexadec-7-enoyl-sn-glycerol 3-phosphate O-acyltransferase (n-C16:1), EC 2.3.1.51
   1-hexadec-9-enoyl-sn-glycerol 3-phosphate + Cis-hexadec-9-enoyl-[acyl-carrier protein] (n-C16:1) → Acyl carrier protein + 1,2-dihexadec-9-enoyl-sn-glycerol 3-phosphate  (cytosol)
   Genes: k141_26_52

42. Glycerophosphodiester phosphodiesterase (Glycerophosphocholine), EC 3.1.4.2, 3.1.4.46
   Sn-Glycero-3-phosphocholine + H2O → Choline + Glycerol 3-phosphate + H+  (cytosol)
   Genes: k141_25_51

43. Glycerophosphodiester phosphodiesterase (Glycerophosphoethanolamine), EC 3.1.4.2, 3.1.4.46
   Sn-Glycero-3-phosphoethanolamine + H2O → Ethanolamine + Glycerol 3-phosphate + H+  (cytosol)
   Genes: k141_25_51

44. Glycerophosphodiester phosphodiesterase (Glycerophosphoinositol), EC 3.1.4.44
   Sn-Glycero-3-phospho-1-inositol + H2O → Glycerol 3-phosphate + H+ + Myo-Inositol  (cytosol)
   Genes: k141_25_51

45. Lysophospholipase L2 (2-acylglycerophosphoglycerol, n-C14:1)
   2-Acyl-sn-glycero-3-phosphoglycerol (n-C14:1) + H2O → Glycerophosphoglycerol + H+ + Tetradecenoate (n-C14:1)  (cytosol)

46. Glycerophosphodiester phosphodiesterase (Glycerophosphoglycerol), EC 3.1.4.46
   Glycerophosphoglycerol + H2O → Glycerol 3-phosphate + Glycerol + H+  (cytosol)
   Genes: k141_25_51

47. 2-acyl-glycerophospho-ethanolamine acyltransferase (n-C14:1)
   2-Acyl-sn-glycero-3-phosphoethanolamine (n-C14:1) + ATP + Tetradecenoate (n-C14:1) → AMP + Phosphatidylethanolamine (ditetradec-7-enoyl, n-C14:1) + Diphosphate  (cytosol)
   Genes: k141_32_98

48. 2-acyl-glycerophospho-glycerol acyltransferase (n-C14:1)
   2-Acyl-sn-glycero-3-phosphoglycerol (n-C14:1) + ATP + Tetradecenoate (n-C14:1) → AMP + Phosphatidylglycerol (ditetradec-7-enoyl, n-C14:1) + Diphosphate  (cytosol)
   Genes: k141_32_98

49. Lysophospholipase L2 (2-acylglycerophosphoglycerol, n-C16:1)
   2-Acyl-sn-glycero-3-phosphoglycerol (n-C16:1) + H2O → Glycerophosphoglycerol + H+ + Hexadecenoate (n-C16:1)  (cytosol)

50. 2-acyl-glycerophospho-ethanolamine acyltransferase (n-C16:1)
   2-Acyl-sn-glycero-3-phosphoethanolamine (n-C16:1) + ATP + Hexadecenoate (n-C16:1) → AMP + Phosphatidylethanolamine (dihexadec-9enoyl, n-C16:1) + Diphosphate  (cytosol)
   Genes: k141_32_98

51. 2-acyl-glycerophospho-glycerol acyltransferase (n-C16:1)
   2-Acyl-sn-glycero-3-phosphoglycerol (n-C16:1) + ATP + Hexadecenoate (n-C16:1) → AMP + Phosphatidylglycerol (dihexadec-9-enoyl, n-C16:1) + Diphosphate  (cytosol)
   Genes: k141_32_98

52. Phosphatidate phosphatase (periplasmic, n-C14:1)
   H2O + 1,2-ditetradec-7-enoyl-sn-glycerol 3-phosphate → 1,2-Diacyl-sn-glycerol (ditetradec-7-enoyl, n-C14:1) + Phosphate  (periplasm)

53. Phosphatidate phosphatase (periplasmic, n-C16:0), EC 3.1.3.4
   H2O + 1,2-dihexadecanoyl-sn-glycerol 3-phosphate → 1,2-Diacyl-sn-glycerol (dihexadecanoyl, n-C16:0) + Phosphate  (periplasm)

54. Phosphatidate phosphatase (periplasmic, n-C16:1)
   H2O + 1,2-dihexadec-9-enoyl-sn-glycerol 3-phosphate → 1,2-Diacyl-sn-glycerol (dihexadec-9-enoyl, n-C16:1) + Phosphate  (periplasm)

55. Phosphatidylglycerol phosphate phosphatase (periplasm, n-C14:0), EC 3.1.3.27
   H2O + Phosphatidylglycerophosphate (didodecanoyl, n-C12:0) → Phosphatidylglycerol (didodecanoyl, n-C12:0) + Phosphate  (periplasm)

56. Phospholipase A1 (phosphatidylglycerol, n-C12:0) (periplasm)
   H2O + Phosphatidylglycerol (didodecanoyl, n-C12:0) → 2-Acyl-sn-glycero-3-phosphoglycerol (n-C12:0) + Dodecanoate (n-C12:0) + H+  (periplasm)

57. Phospholipase A2 (phosphatidylglycerol, n-C12:0) (periplasm)
   H2O + Phosphatidylglycerol (didodecanoyl, n-C12:0) → 1-Acyl-sn-glycero-3-phosphoglycerol (n-C12:0) + Dodecanoate (n-C12:0) + H+  (periplasm)

58. Lysophospholipase L1 (2-acylglycerophosphoglycerol, n-C12:0) (periplasm)
   1-Acyl-sn-glycero-3-phosphoglycerol (n-C12:0) + H2O → Dodecanoate (n-C12:0) + Glycerophosphoglycerol + H+  (periplasm)

59. Phosphatidylglycerol phosphate phosphatase (periplasm, n-C14:0)
   H2O + Phosphatidylglycerophosphate (ditetradecanoyl, n-C14:0) → Phosphatidylglycerol (ditetradecanoyl, n-C14:0) + Phosphate  (periplasm)

60. Cardiolipin synthase (periplasmic, n-C14:0)
   2 Phosphatidylglycerol (ditetradecanoyl, n-C14:0) ⇌ Cardiolipin (tetratetradecanoyl, n-C14:0) + Glycerol  (periplasm)

61. Cardiolipin hydrolase (periplasm, n-C14:0)
   Cardiolipin (tetratetradecanoyl, n-C14:0) + H2O → H+ + 1,2-ditetradecanoyl-sn-glycerol 3-phosphate + Phosphatidylglycerol (ditetradecanoyl, n-C14:0)  (periplasm)

62. Phosphatidate phosphatase (periplasmic, n-C14:0)
   H2O + 1,2-ditetradecanoyl-sn-glycerol 3-phosphate → 1,2-Diacyl-sn-glycerol (ditetradecanoyl, n-C14:0) + Phosphate  (periplasm)

63. Phospholipase A1 (phosphatidylglycerol, n-C14:0) (periplasm)
   H2O + Phosphatidylglycerol (ditetradecanoyl, n-C14:0) → 2-Acyl-sn-glycero-3-phosphoglycerol (n-C14:0) + H+ + Tetradecanoate (n-C14:0)  (periplasm)

64. Cardiolipin synthase (periplasmic, n-C18:0)
   2 Phosphatidylglycerol (dioctadecanoyl, n-C18:0) ⇌ Cardiolipin (tetraoctadecanoyl, n-C18:0) + Glycerol  (periplasm)

65. Cardiolipin hydrolase (periplasm, n-C18:0)
   Cardiolipin (tetraoctadecanoyl, n-C18:0) + H2O → H+ + 1,2-dioctadecanoyl-sn-glycerol 3-phosphate + Phosphatidylglycerol (dioctadecanoyl, n-C18:0)  (periplasm)

66. Phosphatidate phosphatase (periplasmic, n-C18:0)
   H2O + 1,2-dioctadecanoyl-sn-glycerol 3-phosphate → 1,2-Diacyl-sn-glycerol (dioctadecanoyl, n-C18:0) + Phosphate  (periplasm)

67. Phospholipase A1 (phosphatidylglycerol, n-C18:0) (periplasm)
   H2O + Phosphatidylglycerol (dioctadecanoyl, n-C18:0) → 2-Acyl-sn-glycero-3-phosphoglycerol (n-C18:0) + H+ + Octadecanoate (n-C18:0)  (periplasm)

68. Cardiolipin synthase (periplasmic, n-C18:1)
   2 Phosphatidylglycerol (dioctadec-11-enoyl, n-C18:1) ⇌ Cardiolipin (tetraoctadec-11-enoyl, n-C18:1) + Glycerol  (periplasm)

69. Cardiolipin hydrolase (periplasm, n-C18:1)
   Cardiolipin (tetraoctadec-11-enoyl, n-C18:1) + H2O → H+ + 1,2-dioctadec-11-enoyl-sn-glycerol 3-phosphate + Phosphatidylglycerol (dioctadec-11-enoyl, n-C18:1)  (periplasm)

70. Phosphatidate phosphatase (periplasmic, n-C18:1)
   H2O + 1,2-dioctadec-11-enoyl-sn-glycerol 3-phosphate → 1,2-Diacyl-sn-glycerol (dioctadec-11-enoyl, n-C18:1) + Phosphate  (periplasm)

71. Phospholipase A1 (phosphatidylglycerol, n-C18:1) (periplasm)
   H2O + Phosphatidylglycerol (dioctadec-11-enoyl, n-C18:1) → 2-Acyl-sn-glycero-3-phosphoglycerol (n-C18:1) + H+ + Octadecenoate (n-C18:1)  (periplasm)

72. Phosphatidylglycerol phosphate phosphatase (periplasm, n-C14:1)
   H2O + Phosphatidylglycerophosphate (ditetradec-7-enoyl, n-C14:1) → Phosphatidylglycerol (ditetradec-7-enoyl, n-C14:1) + Phosphate  (periplasm)

73. Phospholipase A1 (phosphatidylglycerol, n-C14:1) (periplasm)
   H2O + Phosphatidylglycerol (ditetradec-7-enoyl, n-C14:1) → 2-Acyl-sn-glycero-3-phosphoglycerol (n-C14:1) + H+ + Tetradecenoate (n-C14:1)  (periplasm)

74. Phosphatidylglycerol phosphate phosphatase (periplasm, n-C16:0), EC 3.1.3.27
   H2O + Phosphatidylglycerophosphate (dihexadecanoyl, n-C16:0) → Phosphatidylglycerol (dihexadecanoyl, n-C16:0) + Phosphate  (periplasm)

75. Phospholipase A1 (phosphatidylglycerol, n-C16:0) (periplasm)
   H2O + Phosphatidylglycerol (dihexadecanoyl, n-C16:0) → 2-Acyl-sn-glycero-3-phosphoglycerol (n-C16:0) + H+ + Hexadecanoate (n-C16:0)  (periplasm)

76. Phosphatidylglycerol phosphate phosphatase (periplasm, n-C16:1), EC 3.1.3.27
   H2O + Phosphatidylglycerophosphate (dihexadec-9-enoyl, n-C16:1) → Phosphatidylglycerol (dihexadec-9-enoyl, n-C16:1) + Phosphate  (periplasm)

77. Phospholipase A1 (phosphatidylglycerol, n-C16:1) (periplasm)
   H2O + Phosphatidylglycerol (dihexadec-9-enoyl, n-C16:1) → 2-Acyl-sn-glycero-3-phosphoglycerol (n-C16:1) + H+ + Hexadecenoate (n-C16:1)  (periplasm)

78. Phosphatidylglycerol phosphate phosphatase (periplasm, n-C18:0), EC 3.1.3.27
   H2O + Phosphatidylglycerophosphate (dioctadecanoyl, n-C18:0) → Phosphatidylglycerol (dioctadecanoyl, n-C18:0) + Phosphate  (periplasm)

79. Phosphatidylglycerol phosphate phosphatase (periplasm, n-C18:1), EC 3.1.3.27
   H2O + Phosphatidylglycerophosphate (dioctadec-11-enoyl, n-C18:1) → Phosphatidylglycerol (dioctadec-11-enoyl, n-C18:1) + Phosphate  (periplasm)

80. Phospholipase A1 (phosphatidylethanolamine, n-C12:0) (periplasm)
   H2O + Phosphatidylethanolamine (didodecanoyl, n-C12:0) → 2-Acyl-sn-glycero-3-phosphoethanolamine (n-C12:0) + Dodecanoate (n-C12:0) + H+  (periplasm)

81. Phospholipase A1 (phosphatidylethanolamine, n-C14:0) (periplasm)
   H2O + Phosphatidylethanolamine (ditetradecanoyl, n-C14:0) → 2-Acyl-sn-glycero-3-phosphoethanolamine (n-C14:0) + H+ + Tetradecanoate (n-C14:0)  (periplasm)

82. Phospholipase A1 (phosphatidylethanolamine, n-C14:1) (periplasm)
   H2O + Phosphatidylethanolamine (ditetradec-7-enoyl, n-C14:1) → 2-Acyl-sn-glycero-3-phosphoethanolamine (n-C14:1) + H+ + Tetradecenoate (n-C14:1)  (periplasm)

83. Phospholipase A1 (phosphatidylethanolamine, n-C16:0) (periplasm), EC 3.1.1.32
   H2O + Phosphatidylethanolamine (dihexadecanoyl, n-C16:0) → 2-Acyl-sn-glycero-3-phosphoethanolamine (n-C16:0) + H+ + Hexadecanoate (n-C16:0)  (periplasm)

84. Phospholipase A1 (phosphatidylethanolamine, n-C16:1) (periplasm)
   H2O + Phosphatidylethanolamine (dihexadec-9enoyl, n-C16:1) → 2-Acyl-sn-glycero-3-phosphoethanolamine (n-C16:1) + H+ + Hexadecenoate (n-C16:1)  (periplasm)

85. Phospholipase A1 (phosphatidylethanolamine, n-C18:0) (periplasm), EC 3.1.1.32
   H2O + Phosphatidylethanolamine (dioctadecanoyl, n-C18:0) → 2-Acyl-sn-glycero-3-phosphoethanolamine (n-C18:0) + H+ + Octadecanoate (n-C18:0)  (periplasm)

86. Phospholipase A1 (phosphatidylethanolamine, n-C18:1) (periplasm)
   H2O + Phosphatidylethanolamine (dioctadec-11-enoyl, n-C18:1) → 2-Acyl-sn-glycero-3-phosphoethanolamine (n-C18:1) + H+ + Octadecenoate (n-C18:1)  (periplasm)

87. Phospholipase A2 (phosphatidate, n-C12:0) (periplasm), EC 3.1.1.4
   H2O + 1,2-didodecanoyl-sn-glycerol 3-phosphate → 1-dodecanoyl-sn-glycerol 3-phosphate + Dodecanoate (n-C12:0) + H+  (periplasm)

88. Lysophospholipase L1 (2-acylglycerophosphotidate, n-C12:0) (periplasm), EC 3.1.1.5
   1-dodecanoyl-sn-glycerol 3-phosphate + H2O → Dodecanoate (n-C12:0) + Glycerol 3-phosphate + H+  (periplasm)